One subsystem of 1432052.0 (lanl/friendlyNets), a genome-scale metabolic model of Eisenbergiella tayi: 59 reactions and 62 genes.
The model file names no subsystems; reactions are grouped by the subsystem or pathway that their identifiers have in BiGG, VMH, KEGG or MetaCyc, so a group may be only a fragment of its pathway.

- XTP + H2O -> XMP + PPi + 2 H+ in the cytosol. XTP pyrophosphohydrolase (EC 3.6.1.-, 3.6.1.19, 3.6.1.66), encoded by BLA28_RS23565 [WP_009254102.1].
- H2O + ATP + L-Glutamine + XMP -> PPi + AMP + L-Glutamate + 3 H+ + GMP in the cytosol. Xanthosine-5'-phosphate:L-glutamine amido-ligase (AMP-forming) (EC 6.3.5.2), encoded by WP_025482057.1 or WP_044971368.1 or WP_069150953.1 or WP_044971368.1 or WP_069150953.1.
- GMP + H2O -> Guanosine + Phosphate in the cytosol. Guanosine 5'-monophosphate phosphohydrolase (EC 3.1.3.5), encoded by WP_069408806.1 or WP_069410155.1 or WP_242878279.1 or BLA28_RS23895 [WP_044971386.1].
- Phosphate + Guanosine <-> Guanine + Ribose 1-phosphate in the cytosol. guanosine:phosphate alpha-D-ribosyltransferase (EC 2.4.2.1, 2.4.2.15), encoded by WP_069154189.1.
- PRPP + Guanine -> PPi + H+ + GMP in the cytosol. GMP:diphosphate 5-phospho-alpha-D-ribosyltransferase (EC 2.4.2.22, 2.4.2.7, 2.4.2.8), encoded by hpt [WP_009255975.1].
- ATP + H+ + GMP <-> ADP + GDP in the cytosol. ATP:GMP phosphotransferase (EC 2.7.4.8), encoded by WP_069155069.1 or gmk [WP_016360264.1].
- Phosphate + Deoxyguanosine <-> Guanine + deoxyribose-1-phosphate in the cytosol. Deoxyguanosine:orthophosphate ribosyltransferase (EC 2.4.2.1, 2.4.2.4), encoded by WP_069154189.1.
- H2O + Guanosine <-> D-Ribose + Guanine in the cytosol. Guanosine ribohydrolase (EC 3.2.2.1, 3.2.2.8), encoded by WP_069151272.1 or WP_069410837.1 or BLA28_RS22945 [WP_009255161.1] or WP_069409717.1.
- Xanthosine + H2O <-> D-Ribose + XAN in the cytosol. Xanthosine ribohydrolase (EC 3.2.2.1, 3.2.2.8), encoded by WP_069151272.1 or WP_069410837.1 or BLA28_RS22945 [WP_009255161.1] or WP_069409717.1.
- H2O + Inosine <-> D-Ribose + HYXN in the cytosol. Inosine ribohydrolase (EC 3.2.2.1, 3.2.2.2, 3.2.2.8), encoded by WP_069151272.1 or WP_069410837.1 or BLA28_RS22945 [WP_009255161.1] or WP_069409717.1.
- PRPP + HYXN -> IMP + PPi + H+ in the cytosol. IMP:diphosphate phospho-D-ribosyltransferase (EC 2.4.2.8), encoded by hpt [WP_009255975.1].
- GTP + L-Aspartate + IMP -> Phosphate + GDP + 2 H+ + Adenylosuccinate in the cytosol. IMP:L-aspartate ligase (GDP-forming) (EC 6.3.4.4), encoded by BLA28_RS12425 [WP_069153837.1].
- Adenylosuccinate <-> Fumarate + AMP in the cytosol. N6-(1,2-dicarboxyethyl)AMP AMP-lyase (fumarate-forming) (EC 4.3.2.2), encoded by WP_069153820.1 or WP_069153820.1.
- SAICAR <-> H+ + Fumarate + AICAR in the cytosol. 1-(5'-Phosphoribosyl)-5-amino-4-(N-succinocarboxamide)-imidazole AMP-lyase (EC 4.3.2.2), encoded by WP_069153820.1.
- AICAR + PPi + H+ <-> 5-Amino-4-imidazolecarboxyamide + PRPP in the cytosol. 1-(5'-Phosphoribosyl)-5-amino-4-imidazolecarboxamide:pyrophosphate phosphoribosyltransferase (EC 2.4.2.7), encoded by BLA28_RS26635 [WP_009253327.1] or WP_009250066.1.
- Adenine + PRPP -> PPi + AMP + H+ in the cytosol. AMP:diphosphate phospho-D-ribosyltransferase (EC 2.4.2.7, 2.4.2.8), encoded by BLA28_RS26635 [WP_009253327.1] or WP_009250066.1.
- H2O + L-Glutamine + PRPP -> 5-Phosphoribosylamine + PPi + L-Glutamate + H+ in the cytosol. 5-phosphoribosylamine:diphosphate phospho-alpha-D-ribosyltransferase (glutamate-amidating) (EC 2.4.2.14), encoded by WP_069153819.1 or WP_069152345.1.
- ATP + Glycine + 5-Phosphoribosylamine -> ADP + Phosphate + H+ + GAR in the cytosol. 5-Phospho-D-ribosylamine:glycine ligase (ADP-forming) (EC 6.3.4.13), encoded by WP_069411143.1.
- 10-Formyltetrahydrofolate + GAR <-> H+ + Tetrahydrofolate + N-Formyl-GAR in the cytosol. 10-Formyltetrahydrofolate:5'-phosphoribosylglycinamide formyltransferase (EC 2.1.2.2), encoded by WP_069155284.1.
- 10-Formyltetrahydrofolate + AICAR <-> Tetrahydrofolate + FAICAR in the cytosol. 10-Formyltetrahydrofolate:5'-phosphoribosyl-5-amino-4-imidazolecarboxamide formyltransferase (EC 2.1.2.3), encoded by WP_069411259.1.
- H2O + IMP <-> FAICAR in the cytosol. IMP 1,2-hydrolase (decyclizing) (EC 2.1.2.3, 3.5.4.10), encoded by BLA28_RS01195 [WP_009254422.1].
- H2O + ATP + L-Glutamine + N-Formyl-GAR -> ADP + Phosphate + L-Glutamate + H+ + 5'-Phosphoribosylformylglycinamidine in the cytosol. 5'-Phosphoribosylformylglycinamide:L-glutamine amido-ligase (ADP-forming) (EC 6.3.5.3), encoded by WP_069411119.1 and WP_069411119.1.
- 5'-Phosphoribosylformylglycinamidine + ATP -> AIR + ADP + Phosphate + H+ in the cytosol. 2-(Formamido)-N1-(5-phosphoribosyl)acetamidine cyclo-ligase (ADP-forming) (EC 6.3.3.1), encoded by WP_069154946.1 or WP_171905550.1.
- H2O + IMP -> Phosphate + Inosine in the cytosol. Inosine 5'-monophosphate phosphohydrolase (EC 3.1.3.5, 3.1.3.99), encoded by WP_069408806.1 or WP_069410155.1 or WP_242878279.1 or BLA28_RS23895 [WP_044971386.1].
- Phosphate + Inosine <-> Ribose 1-phosphate + HYXN in the cytosol. inosine:phosphate alpha-D-ribosyltransferase (EC 2.4.2.1, 2.4.2.15), encoded by WP_069154189.1.
- Deoxyinosine + Phosphate <-> HYXN + deoxyribose-1-phosphate in the cytosol. Deoxyinosine:orthophosphate ribosyltransferase (EC 2.4.2.1, 2.4.2.4), encoded by WP_069154189.1.
- Deoxyadenosine + Phosphate <-> Adenine + deoxyribose-1-phosphate in the cytosol. Deoxyadenosine:orthophosphate ribosyltransferase (EC 2.4.2.1), encoded by WP_069154189.1.
- Phosphate + Adenosine <-> Adenine + Ribose 1-phosphate in the cytosol. Adenosine:phosphate alpha-D-ribosyltransferase (EC 2.4.2.1), encoded by WP_069154189.1.
- Phosphate + Xanthosine <-> XAN + Ribose 1-phosphate in the cytosol. Xanthosine:orthophosphate ribosyltransferase (EC 2.4.2.-, 2.4.2.1), encoded by WP_069154189.1.
- H2O + NAD + IMP <-> NADH + H+ + XMP in the cytosol. IMP:NAD+ oxidoreductase (EC 1.1.1.205), encoded by WP_069409931.1 or guaB [WP_009254436.1].
- H2O + XMP -> Phosphate + Xanthosine in the cytosol. Xanthosine 5'-phosphate phosphohydrolase (EC 3.1.3.5), encoded by WP_069408806.1 or WP_069410155.1 or WP_242878279.1 or BLA28_RS23895 [WP_044971386.1].
- Guanosine 3',5'-bis(diphosphate) + H2O -> GDP + PPi in the cytosol. guanosine-3',5'-bis(diphosphate) 3'-diphosphohydrolase (EC 3.1.7.2), encoded by WP_081332606.1.
- ITP + H2O -> PPi + 2 H+ + IMP in the cytosol. Inosine 5'-triphosphate pyrophosphohydrolase (EC 3.6.1.-, 3.6.1.19, 3.6.1.8), encoded by BLA28_RS23565 [WP_009254102.1].
- ATP + AMP + H+ <-> 2 ADP in the cytosol. ATP:AMP phosphotransferase (EC 2.7.4.3), encoded by BLA28_RS18260 [WP_009256119.1].
- dGMP + H2O -> Deoxyguanosine + Phosphate in the cytosol. 2'-Deoxyguanosine 5'-monophosphate phosphohydrolase (EC 3.1.3.5), encoded by WP_069408806.1 or WP_069410155.1 or WP_242878279.1 or BLA28_RS23895 [WP_044971386.1].
- H2O + dGTP <-> Deoxyguanosine + Triphosphate in the cytosol. dGTP triphosphohydrolase (EC 3.1.5.1), encoded by WP_081336388.1 or WP_081336431.1.
- GTP + trdrd -> H2O + dGTP + trdox in the cytosol. 2'-Deoxyguanosine 5'-triphosphate:oxydized-thioredoxin 2'-oxidoreductase (EC 1.17.4.2), encoded by WP_069155255.1 or WP_069154794.1.
- dGTP + Pyruvate <-> dGDP + Phosphoenolpyruvate + H+ in the cytosol. dGTP:pyruvate 2-O-phosphotransferase (EC 2.7.1.40), encoded by pyk [WP_009254865.1].
- Pyruvate + dATP <-> Phosphoenolpyruvate + H+ + dADP in the cytosol. dATP:pyruvate 2-O-phosphotransferase (EC 2.7.1.40), encoded by pyk [WP_009254865.1].
- dAMP + ATP + H+ <-> ADP + dADP in the cytosol. ATP:dAMP phosphotransferase (EC 2.7.4.11, 2.7.4.3), encoded by BLA28_RS18260 [WP_009256119.1].
- ATP + H+ + dGMP <-> ADP + dGDP in the cytosol. ATP:(d)GMP phosphotransferase (EC 2.7.4.12, 2.7.4.8), encoded by gmk [WP_016360264.1].
- H2O + AMP -> Adenosine + Phosphate in the cytosol. Adenosine 5'-monophosphate phosphohydrolase (EC 3.1.3.5), encoded by WP_069408806.1 or WP_069410155.1 or WP_242878279.1.
- AppppA + H2O <-> ATP + AMP + H+ in the cytosol. P1,P4-bis(5'-adenosyl)-tetraphosphate adenylohydrolase (EC 3.6.1.17, 3.6.1.61), encoded by BLA28_RS14970 [WP_009252656.1].
- 5-phosphoribosyl-5-carboxyaminoimidazole <-> 5'-Phosphoribosyl-4-carboxy-5-aminoimidazole in the cytosol. 5-carboxyamino-1-(5-phospho-D-ribosyl)imidazole carboxymutase (EC 5.4.99.18), encoded by purE [WP_044972031.1].
- 5'-Phosphoribosyl-4-carboxy-5-aminoimidazole + ATP + L-Aspartate -> SAICAR + ADP + Phosphate + H+ in the cytosol. 1-(5-Phosphoribosyl)-5-amino-4-carboxyimidazole:L-aspartate ligase (ADP-forming) (EC 6.3.2.6), encoded by purC [WP_009250782.1] or WP_069154945.1.
- ADPribose + H2O -> AMP + 2 H+ + ribose-5-phosphate in the cytosol. ADPribose ribophosphohydrolase (EC 3.6.1.-, 3.6.1.13, 3.6.1.21), encoded by WP_069408316.1 or BLA28_RS29505 [WP_009252988.1].
- ADP + trdrd -> H2O + dADP + trdox in the cytosol. 2'-Deoxyadenosine 5'-diphosphate:oxidized-thioredoxin 2'-oxidoreductase (EC 1.17.4.1), encoded by BLA28_RS10030 [WP_069154125.1] or WP_069410693.1.
- Pyruvate + GTP -> GDP + Phosphoenolpyruvate + H+ in the cytosol. GTP:pyruvate 2-O-phosphotransferase (EC 2.7.1.40), encoded by pyk [WP_009254865.1].
- ATP + GTP -> Guanosine 5'-triphosphate,3'-diphosphate + AMP + 2 H+ in the cytosol. ATP:GTP 3'-diphosphotransferase (EC 2.7.6.5), encoded by WP_081331087.1 or WP_044971499.1 or BLA28_RS18775 [WP_009256233.1] or WP_081332606.1.
- ATP -> cAMP + PPi + H+ in the cytosol. ATP diphosphate-lyase (cyclizing; 3',5'-cyclic-AMP-forming) (EC 4.6.1.1), encoded by WP_069408569.1.
- H2O + 2 H+ + Urea -> CO2 + 2 NH3 in the cytosol. Urea amidohydrolase (EC 3.5.1.5), encoded by (WP_069411224.1 and WP_069152064.1 and ureA [WP_009254506.1]) or (WP_069152066.1 and WP_069411225.1 and WP_069411374.1).
- H2O + GTP -> Phosphate + GDP + H+ in the cytosol. GTP phosphohydrolase (vesicle-releasing) (EC 3.6.1.15, 3.6.1.5, 3.6.5.1), encoded by WP_069154329.1 or WP_270561228.1 or WP_069151539.1.
- H2O + dAMP -> Phosphate + Deoxyadenosine in the cytosol. 2'-Deoxyadenosine 5'-monophosphate phosphohydrolase (EC 3.1.3.5), encoded by WP_069408806.1 or WP_069410155.1 or WP_242878279.1 or BLA28_RS23895 [WP_044971386.1].
- GDP + trdrd -> H2O + dGDP + trdox in the cytosol. 2'-Deoxyguanosine 5'-diphosphate:oxidized-thioredoxin 2'-oxidoreductase (EC 1.17.4.1), encoded by BLA28_RS10030 [WP_069154125.1] or WP_069410693.1 or trxA [WP_071698982.1] or trxA [WP_009256322.1] or WP_270559846.1.
- ATP + CO2 + NH3 <-> ADP + 2 H+ + Carbamoylphosphate in the cytosol. ATP:carbamate phosphotransferase (EC 2.7.2.2), encoded by arcC [WP_009251216.1].
- dITP + H2O -> dIMP + PPi + 2 H+ in the cytosol. 2'-Deoxyinosine-5'-triphosphate pyrophosphohydrolase (EC 3.6.1.-, 3.6.1.19), encoded by BLA28_RS23565 [WP_009254102.1].
- ATP + trdrd -> H2O + dATP + trdox in the cytosol. 2'-Deoxyadenosine 5'-triphosphate:oxydized-thioredoxin 2'-oxidoreductase (EC 1.17.4.2), encoded by WP_069155255.1 or WP_069154794.1.
- 5-Hydroxy-2-oxo-4-ureido-2,5-dihydro-1H-imidazole-5-carboxylate -> (R)-Allantoin + CO2 in the cytosol. rxn04457, no gene assigned.
- ATP + GDP -> ADP + GTP in the cytosol. ATP:GDP phosphotransferase (EC 2.7.4.6), no gene assigned.

Genes: hpt, WP_069154189.1, WP_069153820.1, BLA28_RS26635, WP_009250066.1, BLA28_RS23565, WP_081332606.1, BLA28_RS18260, WP_069408806.1, WP_069410155.1, WP_242878279.1, BLA28_RS23895, pyk, WP_025482057.1, WP_044971368.1, WP_069150953.1, WP_069155255.1, WP_069154794.1, WP_069151272.1, WP_069410837.1, BLA28_RS22945, WP_069409717.1, WP_069153819.1, WP_069152345.1, BLA28_RS12425, WP_081336388.1, WP_081336431.1, gmk, BLA28_RS14970, purC, WP_069154945.1, BLA28_RS01195, purE, WP_069408316.1, BLA28_RS29505, WP_069411143.1, BLA28_RS10030, WP_069410693.1, WP_081331087.1, WP_044971499.1, BLA28_RS18775, WP_069408569.1, WP_069411224.1, WP_069152064.1, ureA, WP_069152066.1, WP_069411225.1, WP_069411374.1, WP_069154946.1, WP_171905550.1, WP_069411259.1, WP_069409931.1, guaB, WP_069154329.1, WP_270561228.1, WP_069151539.1, WP_069411119.1, trxA, WP_270559846.1, arcC, WP_069155284.1, WP_069155069.1

Subsystem: Purine metabolism